One subsystem of sma_target_model_sco_complete (kaist-sbml/gem), a genome-scale metabolic model of an organism or community that the file does not name: 197 reactions and 185 genes (part 1 of 2).

- L-Glutamine + chorismate -> 4-amino-4-deoxychorismate + L-Glutamate in the cytoplasm. 4-amino-4-deoxychorismate synthase (EC 2.6.1.85), encoded by SAP1_RS22490 or SAP1_RS06405.
- 4-amino-4-deoxychorismate -> Pyruvate + H+ + 4-Aminobenzoate in the cytoplasm. 4-aminobenzoate synthase (EC 4.1.3.38), no gene assigned.
- 6-hydroxymethyl-dihydropterin pyrophosphate + 4-Aminobenzoate -> Dihydropteroate + Diphosphate in the cytoplasm. dihydropteroate synthase (EC 2.5.1.15), encoded by SAP1_RS24205.
- L-Glutamate + Dihydropteroate + ATP -> H+ + Phosphate + ADP + 7,8-Dihydrofolate in the cytoplasm. dihydrofolate synthase (EC 6.3.2.12, 6.3.2.17), encoded by SAP1_RS28210.
- 7,8-Dihydrofolate + Nicotinamide adenine dinucleotide phosphate - reduced + H+ <-> Nicotinamide adenine dinucleotide phosphate + 5,6,7,8-Tetrahydrofolate in the cytoplasm. dihydrofolate reductase (EC 1.5.1.3), no gene assigned.
- Glyceraldehyde 3-phosphate + Pyruvate + H+ -> CO2 + 1-deoxy-D-xylulose 5-phosphate in the cytoplasm. 1-deoxy-D-xylulose 5-phosphate synthase (EC 2.2.1.7), encoded by SAP1_RS10005 or SAP1_RS11800 or SAP1_RS08750.
- 1-deoxy-D-xylulose 5-phosphate + Nicotinamide adenine dinucleotide phosphate - reduced + H+ -> Nicotinamide adenine dinucleotide phosphate + 2-C-methyl-D-erythritol 4-phosphate in the cytoplasm. 1-deoxy-D-xylulose reductoisomerase (EC 1.1.1.267), encoded by SAP1_RS13410.
- CTP + H+ + 2-C-methyl-D-erythritol 4-phosphate -> Diphosphate + 4-(cytidine 5'-diphospho)-2-C-methyl-D-erythritol in the cytoplasm. 2-C-methyl-D-erythritol 4-phosphate cytidylyltransferase (EC 2.7.7.60), encoded by SAP1_RS20565.
- 4-(cytidine 5'-diphospho)-2-C-methyl-D-erythritol + ATP -> ADP + 2-phospho-4-(cytidine 5'-diphospho)-2-C-methyl-D-erythritol + H+ in the cytoplasm. 4-(cytidine 5'-diphospho)-2-C-methyl-D-erythritol kinase (EC 2.7.1.148), encoded by SAP1_RS18590.
- 2-phospho-4-(cytidine 5'-diphospho)-2-C-methyl-D-erythritol -> CMP + 2-C-methyl-D-erythritol 2,4-cyclodiphosphate in the cytoplasm. 2-C-methyl-D-erythritol 2,4-cyclodiphosphate synthase (EC 4.6.1.12), encoded by SAP1_RS20560.
- 2-C-methyl-D-erythritol 2,4-cyclodiphosphate + Nicotinamide adenine dinucleotide - reduced -> H2O + 1-hydroxy-2-methyl-2-(E)-butenyl 4-diphosphate + Nicotinamide adenine dinucleotide in the cytoplasm. 2C-methyl-D-erythritol 2,4 cyclodiphosphate dehydratase, encoded by SAP1_RS13400 or SAP1_RS08755.
- Nicotinamide adenine dinucleotide - reduced + 1-hydroxy-2-methyl-2-(E)-butenyl 4-diphosphate + H+ -> Nicotinamide adenine dinucleotide + H2O + Dimethylallyl diphosphate in the cytoplasm. 1-hydroxy-2-methyl-2-(E)-butenyl 4-diphosphate reductase (dmpp) (EC 1.17.1.2), encoded by SAP1_RS16685.
- Dimethylallyl diphosphate + Isopentenyl diphosphate -> Geranyl diphosphate + Diphosphate in the cytoplasm. dimethylallyltranstransferase (EC 2.5.1.1), encoded by SAP1_RS05630 or SAP1_RS15620 or SAP1_RS15665 or SAP1_RS06165 or SAP1_RS08775.
- Geranyl diphosphate + Isopentenyl diphosphate -> Farnesyl diphosphate + Diphosphate in the cytoplasm. geranyltranstransferase (EC 2.5.1.10), encoded by SAP1_RS05630 or SAP1_RS15620 or SAP1_RS15665 or SAP1_RS06165 or SAP1_RS08775.
- Isopentenyl diphosphate + Farnesyl diphosphate -> Geranylgeranyl diphosphate + Diphosphate in the cytoplasm. farnesyltranstransferase (EC 2.5.1.29), encoded by SAP1_RS05630 or SAP1_RS15620 or SAP1_RS15665 or SAP1_RS06165 or SAP1_RS08775.
- Isopentenyl diphosphate + Geranylgeranyl diphosphate -> Diphosphate + all-trans-Pentaprenyl diphosphate in the cytoplasm. geranylgeranyltranstransferase (EC 2.5.1.81), encoded by SAP1_RS25180 or SAP1_RS15620 or SAP1_RS08775.
- Isopentenyl diphosphate + all-trans-Pentaprenyl diphosphate -> Diphosphate + all-trans-Hexaprenyl diphosphate in the cytoplasm. trans-pentaprenyltranstransferase, encoded by SAP1_RS25180 or SAP1_RS15620 or SAP1_RS08775.
- Isopentenyl diphosphate + all-trans-Hexaprenyl diphosphate -> all-trans-Heptaprenyl diphosphate + Diphosphate in the cytoplasm. trans-hexaprenyltranstransferase (EC 2.5.1.-), encoded by SAP1_RS25180 or SAP1_RS15620 or SAP1_RS08775.
- Isopentenyl diphosphate + all-trans-Heptaprenyl diphosphate -> Diphosphate + all-trans-Octaprenyl diphosphate in the cytoplasm. trans-hexaprenyltranstransferase, encoded by SAP1_RS25180 or SAP1_RS15620 or SAP1_RS08775.
- all-trans-Octaprenyl diphosphate + Isopentenyl diphosphate -> all-trans-Nonaprenyl diphosphate + Diphosphate in the cytoplasm. trans-octaprenyltranstransferase, encoded by SAP1_RS25180 or SAP1_RS15620 or SAP1_RS08775.
- H+ + 1,4-Dihydroxy-2-naphthoate + all-trans-Nonaprenyl diphosphate -> CO2 + 2-Demethylmenaquinol 9 + Diphosphate in the cytoplasm. 1,4-dihydroxy-2-naphthoate nonaprenyltransferase, no gene assigned.
- 2-Demethylmenaquinol 9 + S-Adenosyl-L-methionine -> H+ + Menaquinol 9 + S-Adenosyl-L-homocysteine in the cytoplasm. S-adenosylmethione:2-demthylmenaquinole methyltransferase (menaquinone 9), encoded by SAP1_RS25010.
- Farnesyl diphosphate + Protoheme + H2O -> Diphosphate + Heme O in the cytoplasm. Heme O synthase (EC 2.5.1.-), encoded by SAP1_RS32580.
- H2O + Heme O -> 4 H+ + Heme A in the cytoplasm. Heme A synthase (EC 1.3), encoded by SAP1_RS32600.
- 8 Isopentenyl diphosphate + Farnesyl diphosphate -> 8 Diphosphate + Undecaprenyl diphosphate in the cytoplasm. Undecaprenyl diphosphate synthase (EC 2.5.1, 2.5.1.31, 2.5.1.), encoded by SAP1_RS29125 or SAP1_RS16820.
- Isopentenyl diphosphate <-> Dimethylallyl diphosphate in the cytoplasm. isopentenyl-diphosphate D-isomerase (EC 5.3.3.2), encoded by SAP1_RS08835.
- H+ + Nicotinamide adenine dinucleotide - reduced + 1-hydroxy-2-methyl-2-(E)-butenyl 4-diphosphate -> H2O + Isopentenyl diphosphate + Nicotinamide adenine dinucleotide in the cytoplasm. 1-hydroxy-2-methyl-2-(E)-butenyl 4-diphosphate reductase (ipdp) (EC 1.17.1.2), encoded by SAP1_RS16685.
- H+ + IscS with bound sulfur + ATP + 1-deoxy-D-xylulose 5-phosphate + dehydroglycine + Nicotinamide adenine dinucleotide phosphate - reduced -> AMP + Nicotinamide adenine dinucleotide phosphate + 2 H2O + IscS sulfur acceptor protein + 4-Methyl-5-(2-phosphoethyl)-thiazole + CO2 + Diphosphate in the cytoplasm. thiazole phosphate synthesis, encoded by SAP1_RS31460 and SAP1_RS15305 and SAP1_RS31220 and SAP1_RS14395.
- 4-Methyl-5-(2-phosphoethyl)-thiazole + 2-Methyl-4-amino-5-hydroxymethylpyrimidine diphosphate + H+ -> Thiamin monophosphate + Diphosphate in the cytoplasm. thiamine-phosphate diphosphorylase (EC 2.5.1.3), encoded by SAP1_RS31485.
- Thiamin monophosphate + ATP -> Thiamine diphosphate + ADP in the cytoplasm. thiamine-phosphate kinase (EC 2.7.4.16), encoded by SAP1_RS13970.
- L-Cysteine + IscS sulfur acceptor protein -> L-Alanine + IscS with bound sulfur in the cytoplasm. ISC/NIF Cysteine desulfuration, encoded by SAP1_RS15305 or SAP1_RS31220 or SAP1_RS14395.
- Pyridoxal 5'-phosphate + L-Alanine -> Pyruvate + Pyridoxamine 5'-phosphate in the cytoplasm. alanine transaminase, encoded by SAP1_RS07935 or SAP1_RS14495 or SAP1_RS17750 or SAP1_RS15155.
- Pyridoxamine 5'-phosphate + H2O + O2 -> Hydrogen peroxide + Pyridoxal 5'-phosphate + Ammonium in the cytoplasm. pyridoxamine 5'-phosphate oxidase (EC 1.4.3.5), encoded by SAP1_RS20010.
- Pyridoxal 5'-phosphate + D-Alanine -> Pyruvate + Pyridoxamine 5'-phosphate in the cytoplasm. D-alanine transaminase, encoded by SAP1_RS07935 or SAP1_RS14495 or SAP1_RS17750 or SAP1_RS15155.
- Pimeloyl-[acyl-carrier protein] + L-Alanine -> CO2 + acyl carrier protein + 8-Amino-7-oxononanoate in the cytoplasm. 8-amino-7-oxononanoate synthase (EC 2.3.1.47), encoded by SAP1_RS08655 or SAP1_RS00965 or SAP1_RS36535.
- S-Adenosyl-L-methionine + 8-Amino-7-oxononanoate <-> S-Adenosyl-4-methylthio-2-oxobutanoate + 7,8-Diaminononanoate in the cytoplasm. adenosylmethionine-8-amino-7-oxononanoate transaminase (EC 2.6.1.62), encoded by SAP1_RS23595 or SAP1_RS17755 or SAP1_RS13645 or SAP1_RS36525.
- CO2 + ATP + 7,8-Diaminononanoate -> 3 H+ + ADP + Dethiobiotin + Phosphate in the cytoplasm. dethiobiotin synthase (EC 6.3.3.3), encoded by SAP1_RS36520.
- [2Fe-2S] iron-sulfur cluster + S-Adenosyl-L-methionine + Dethiobiotin -> H+ + [2Fe-1S] desulfurated iron-sulfur cluster + 5'-Deoxyadenosine + L-Methionine + Biotin in the cytoplasm. Biotin synthase, encoded by SAP1_RS36530.
- SufBCD scaffold complex + H2O + [2Fe-1S] desulfurated iron-sulfur cluster + ATP + SufSE with bound sulfur -> SufBCD with bound [2Fe-2S] cluster + ADP + Phosphate + SufSE sulfur acceptor complex + 5 H+ in the cytoplasm. SUF [2Fe-2S] regeneration, encoded by SAP1_RS32645 and SAP1_RS31275 and SAP1_RS32640 and SAP1_RS32630 and SAP1_RS32625.
- SufBCD with bound [2Fe-2S] cluster + ATP + Flavin adenine dinucleotide reduced + 2 Fe2+ + 2 SufSE with bound sulfur + H2O -> Flavin adenine dinucleotide oxidized + 2 SufSE sulfur acceptor complex + ADP + Phosphate + SufBCD with two bound [2Fe-2S] clusters + 7 H+ in the cytoplasm. SUF [2Fe-2S] Synthesis II, encoded by SAP1_RS32645 and SAP1_RS31275 and SAP1_RS32640 and SAP1_RS32630 and SAP1_RS32625.
- SufBCD with two bound [2Fe-2S] clusters + Flavin adenine dinucleotide reduced + 2 H+ -> SufBCD with bound [4Fe-4S] cluster + Flavin adenine dinucleotide oxidized in the cytoplasm. SUF [4Fe-4S] Reduction, encoded by SAP1_RS32640 and SAP1_RS32630 and SAP1_RS32625.
- SufBCD with bound [4Fe-4S] cluster + 4 H+ -> SufBCD scaffold complex + [4Fe-4S] iron-sulfur cluster in the cytoplasm. SUF [4Fe-4S] Transfer, encoded by SAP1_RS32640 and SAP1_RS32630 and SAP1_RS32625.
- Nicotinamide adenine dinucleotide + octanoate (protein bound) + 2 S-Adenosyl-L-methionine + [4Fe-4S] iron-sulfur cluster -> Nicotinamide adenine dinucleotide - reduced + [2Fe-2S] iron-sulfur cluster + lipoate (protein bound) + 2 5'-Deoxyadenosine + 2 Fe2+ + 2 L-Methionine in the cytoplasm. Lipoate synthase, encoded by SAP1_RS31040.
- H2O + 5'-Deoxyadenosine -> Adenine + 5'-deoxyribose in the cytoplasm. 5'-deoxyadenosine nuclosidase, no gene assigned.
- Fe2+ + Protoporphyrin -> 2 H+ + Protoheme in the cytoplasm. Ferrochelatase (EC 4.99.1.1), encoded by SAP1_RS12605.
- H2O + ATP + SufBCD scaffold complex + Flavin adenine dinucleotide reduced + 2 Fe2+ + 2 SufSE with bound sulfur -> SufBCD with bound [2Fe-2S] cluster + ADP + Phosphate + Flavin adenine dinucleotide oxidized + 2 SufSE sulfur acceptor complex + 7 H+ in the cytoplasm. SUF [2Fe-2S] Synthesis, encoded by SAP1_RS32645 and SAP1_RS31275 and SAP1_RS32640 and SAP1_RS32630 and SAP1_RS32625.
- SufBCD with bound [2Fe-2S] cluster + 4 H+ -> [2Fe-2S] iron-sulfur cluster + SufBCD scaffold complex in the cytoplasm. SUF [2Fe-2S] Transfer, encoded by SAP1_RS32640 and SAP1_RS32630 and SAP1_RS32625.
- SufSE sulfur acceptor complex + L-Cysteine -> SufSE with bound sulfur + L-Alanine in the cytoplasm. SUF Cysteine desulfuration, encoded by SAP1_RS32645 or SAP1_RS31275.
- Fe2+ + sirohydrochlorin -> 3 H+ + Siroheme in the cytoplasm. sirohydrochlorin ferrochelatase (EC 4.99.1.4), encoded by SAP1_RS34990.
- ATP + Biotin + H+ -> Diphosphate + Biotinyl-5'-AMP in the cytoplasm. biotin-[acetyl-CoA-carboxylase] ligase (EC 6.2.1.11, 6.3.4.10, 6.3.4.11), encoded by SAP1_RS17300.
- acyl carrier protein + H2O -> Pantetheine 4'-phosphate + H+ + apoprotein in the cytoplasm. acyl-carrier-protein phosphodiesterase (EC 3.1.4.14), encoded by SAP1_RS22540.
- apoprotein + Coenzyme A -> Adenosine 3',5'-bisphosphate + H+ + acyl carrier protein in the cytoplasm. acyl-carrier protein synthase (EC 2.7.8.7), encoded by SAP1_RS25695.
- Pantetheine 4'-phosphate + H+ + ATP -> Dephospho-CoA + Diphosphate in the cytoplasm. pantetheine-phosphate adenylyltransferase (EC 2.7.7.3), encoded by SAP1_RS13935.
- Dephospho-CoA + ATP -> H+ + Coenzyme A + ADP in the cytoplasm. dephospho-CoA kinase (EC 2.7.1.24), encoded by SAP1_RS32180.
- Nicotinamide adenine dinucleotide - reduced + IscS with bound sulfur + MoaD Protein with bound AMP -> AMP + MoaD Protein with thiocarboxylate + IscS sulfur acceptor protein + Nicotinamide adenine dinucleotide in the cytoplasm. MoaD sulfuration (nadh, assumed), encoded by SAP1_RS15935 and SAP1_RS15305 and SAP1_RS31220 and SAP1_RS14395.
- 2 MoaD Protein with thiocarboxylate + cyclic pyranopterin monophosphate + Cu2+ -> 2 MoaD Protein with carboxylate + molybdopterin + 5 H+ in the cytoplasm. molybdopterin synthase, encoded by SAP1_RS15935.
- ATP + MoaD Protein with carboxylate + H+ -> Diphosphate + MoaD Protein with bound AMP in the cytoplasm. molybdopterin synthase sulfurylase, encoded by SAP1_RS16050.
- molybdopterin + ATP + H+ -> Diphosphate + adenylated molybdopterin in the cytoplasm. molybdopterin adenylyltransferase (EC 2.7.7.75), encoded by SAP1_RS19020.
- adenylated molybdopterin + molybdenum cofactor -> bis-molybdenum cofactor + Cu2+ + AMP in the cytoplasm. bis-molybdenum cofactor synthase, encoded by SAP1_RS19030.
- bis-molybdenum cofactor + H+ + GTP -> bis-molybdopterin mono-guanine dinucleotide + Diphosphate in the cytoplasm. bis-molybdopterin guanine dinucleotide synthase (single GDP), encoded by SAP1_RS22645.
- bis-molybdopterin mono-guanine dinucleotide + H+ + GTP -> bis-molybdopterin guanine dinucleotide + Diphosphate in the cytoplasm. bis-molybdopterin guanine dinucleotide synthase, encoded by SAP1_RS22645.
- tungsten binding cofactor + adenylated molybdopterin -> Cu2+ + tungsten bispterin cofactor + AMP in the cytoplasm. tungsten bispterin cofactor synthase, encoded by SAP1_RS19030.
- H+ + tungsten bispterin cofactor + GTP -> Diphosphate + tungsten bispterin cofactor mono-guanine dinucleotide in the cytoplasm. tungsten bispterin guanine dinucleotide synthase (single GDP), encoded by SAP1_RS22645.
- GTP + tungsten bispterin cofactor mono-guanine dinucleotide + H+ -> tungsten bispterin cofactor guanine dinucleotide + Diphosphate in the cytoplasm. tungsten bispterin guanine dinucleotide synthase, encoded by SAP1_RS22645.
- 2 H+ + Molybdate + adenylated molybdopterin -> AMP + H2O + molybdenum cofactor + Cu2+ in the cytoplasm. molybdenum cofactor synthase, encoded by SAP1_RS19030.
- GTP + H+ + molybdenum cofactor -> molybdopterin guanine dinucleotide + Diphosphate in the cytoplasm. molybdopterin guanine dinucleotide synthase, encoded by SAP1_RS22645.
- tungstate + 2 H+ + adenylated molybdopterin -> tungsten binding cofactor + AMP + H2O + Cu2+ in the cytoplasm. tungsten pterin cofactor synthase, encoded by SAP1_RS19030.
- L-Glutamate + tRNA (Glu) + ATP -> AMP + L-Glutamyl-tRNA(Glu) + Diphosphate in the cytoplasm. Glutamyl-tRNA synthetase (EC 6.1.1, 6.1.1.17, 6.1.1.24), encoded by SAP1_RS14075.
- H+ + L-Glutamyl-tRNA(Glu) + Nicotinamide adenine dinucleotide phosphate - reduced -> tRNA (Glu) + Nicotinamide adenine dinucleotide phosphate + L-Glutamate 1-semialdehyde in the cytoplasm. glutamyl-tRNA reductase (EC 1.2.1.70), encoded by SAP1_RS24555.
- L-Glutamate 1-semialdehyde <-> 5-Amino-4-oxopentanoate in the cytoplasm. glutamate-1-semialdehyde aminotransferase (EC 5.4.3.8), encoded by SAP1_RS24830.
- 2 5-Amino-4-oxopentanoate -> H+ + Porphobilinogen + 2 H2O in the cytoplasm. porphobilinogen synthase (EC 4.2.1.24), encoded by SAP1_RS24570.
- 4 Porphobilinogen + H2O -> Hydroxymethylbilane + 4 Ammonium in the cytoplasm. hydroxymethylbilane synthase (EC 2.5.1.61, 4.3.1.8), encoded by SAP1_RS24560 or SAP1_RS05710.
- Hydroxymethylbilane -> Uroporphyrinogen III + H2O in the cytoplasm. uroporphyrinogen-III synthase (EC 4.2.1.75), encoded by SAP1_RS24565.
- 2 S-Adenosyl-L-methionine + Uroporphyrinogen III -> 2 S-Adenosyl-L-homocysteine + dihydrosirohydrochlorin + H+ in the cytoplasm. uroporphyrinogen methyltransferase (EC 2.1.1.107), encoded by SAP1_RS34990.
- S-Adenosyl-L-methionine + dihydrosirohydrochlorin -> Precorrin 3A + H+ + S-Adenosyl-L-homocysteine in the cytoplasm. precorrin-2 C20-methyltransferase (EC 2.1.1.130), encoded by SAP1_RS33055.
- Precorrin 3A + H+ + 0.5 O2 -> Precorrin 3B in the cytoplasm. precorrin-3B synthase, no gene assigned.
- Precorrin 3B + S-Adenosyl-L-methionine -> S-Adenosyl-L-homocysteine + Precorrin 4 + 3 H+ in the cytoplasm. precorrin-3B C17-methyltransferase (EC 2.1.1.131), encoded by SAP1_RS33035.
- S-Adenosyl-L-methionine + Precorrin 4 -> Precorrin 5 + S-Adenosyl-L-homocysteine + H+ in the cytoplasm. precorrin-4 C11-methyltransferase (EC 2.1.1.133), encoded by SAP1_RS33045.
- Precorrin 5 + H2O + S-Adenosyl-L-methionine -> Precorrin 6A + H+ + Acetate + S-Adenosyl-L-homocysteine in the cytoplasm. precorrin-6A synthase, encoded by SAP1_RS08510.
- Nicotinamide adenine dinucleotide phosphate - reduced + Precorrin 6A + H+ -> Precorrin 6B + Nicotinamide adenine dinucleotide phosphate in the cytoplasm. precorrin-6A reductase (EC 1.3.1.54), encoded by SAP1_RS08520.
- Precorrin 6B + 2 S-Adenosyl-L-methionine -> CO2 + 2 S-Adenosyl-L-homocysteine + Precorrin 8 + 2 H+ in the cytoplasm. precorrin-6Y C5,15-methyltransferase (decarboxylating) (EC 2.1.1.132), encoded by SAP1_RS34980 or SAP1_RS33040.
- Precorrin 8 + H+ -> Hydrogenobyrinate in the cytoplasm. precorrin-8X methylmutase (EC 5.4.99.61), encoded by SCO3282.
- H2O + 2 ATP + 2 L-Glutamine + Hydrogenobyrinate -> 2 L-Glutamate + 2 H+ + 2 ADP + Hydrogenobyrinate a,c diamide + Diphosphate in the cytoplasm. hydrogenobyrinic acid a,c-diamide synthase (glutamine-hydrolysing), encoded by SAP1_RS33060.
- 2-Oxo-3-hydroxy-4-phosphobutanoate + L-Glutamate <-> O-Phospho-4-hydroxy-L-threonine + 2-Oxoglutarate in the cytoplasm. O-Phospho-4-hydroxy-L-threonine:2-oxoglutarate aminotransferase (EC 2.6.1.52), encoded by SAP1_RS20125.
- O-Phospho-4-hydroxy-L-threonine + H2O -> Phosphate + 4-Hydroxy-L-threonine in the cytoplasm. 4-Hydroxy-L-threonine synthase (EC 4.2.3, 4.2.3.1), encoded by SAP1_RS15200 or SAP1_RS20380.
- Co2+ + H2O + ATP + Hydrogenobyrinate a,c diamide -> ADP + Phosphate + Cob(II)yrinate a,c diamide + 2 H+ in the cytoplasm. cobaltochelatase (EC 6.6.1.2), encoded by SAP1_RS33075.
- 2 Cob(II)yrinate a,c diamide + Nicotinamide adenine dinucleotide - reduced -> 2 Cob(I)yrinate a,c diamide + Nicotinamide adenine dinucleotide + H+ in the cytoplasm. cob(II)yrinic acid a,c-diamide reductase, no gene assigned.
- Cob(I)yrinate a,c diamide + H+ + ATP -> Adenosyl cobyrinate diamide + Inorganic triphosphate in the cytoplasm. cob(I)yrinic acid a,c-diamide adenosyltransferase (EC 2.5.1.17), encoded by SAP1_RS33065.
- 4 H2O + 4 ATP + Adenosyl cobyrinate diamide + 4 L-Glutamine -> 4 L-Glutamate + adenosyl-cobyric acid + 4 ADP + 4 Phosphate + 4 H+ in the cytoplasm. adenosylcobyric acid synthase (glutamine-hydrolysing) (EC 6.3.5.10), encoded by SAP1_RS33080.
- 1-Aminopropan-2-ol + ATP + adenosyl-cobyric acid -> Adenosyl cobinamide + H+ + ADP + Phosphate in the cytoplasm. adenosylcobinamide-phosphate synthase (EC 6.3.1.10), encoded by SAP1_RS33085.
- Adenosyl cobinamide + ATP -> H+ + ADP + Adenosyl cobinamide phosphate in the cytoplasm. Adenosyl cobinamide kinase (EC 2.7.1.156), encoded by SAP1_RS31150.
- Adenosyl cobinamide phosphate + H+ + GTP -> Adenosine-GDP-cobinamide + Diphosphate in the cytoplasm. Adenosyl cobinamide phosphate guanyltransferase (EC 2.7.7.62), encoded by SAP1_RS31150.
- Adenosine-GDP-cobinamide + N1-(alpha-D-ribosyl)-5,6-dimethylbenzimidazole -> Adenosylcobalamin + H+ + GMP in the cytoplasm. Adenosylcobalamin 5'-phosphate synthase (EC 2.7.8.26), encoded by SAP1_RS31120.
- Cobinamide + H+ + ATP <-> Adenosyl cobinamide + Inorganic triphosphate in the cytoplasm. Cobinamide adenyltransferase (EC 2.5.1.17), encoded by SAP1_RS33065.
- adenosyl-cobyric acid + ATP + D-1-Aminopropan-2-ol O-phosphate -> ADP + Phosphate + Adenosyl cobinamide phosphate + H+ in the cytoplasm. adenosylcobinamide-phosphate synthase (EC 6.3.1.10), encoded by SAP1_RS33085.
- dihydrosirohydrochlorin + Co2+ -> cobalt-precorrin 2 + 3 H+ in the cytoplasm. sirohydrochlorin cobaltochelatase (EC 4.99.1.3), encoded by SAP1_RS11260 or SAP1_RS33025.
- cobalt-precorrin 2 + S-Adenosyl-L-methionine -> cobalt-precorrin 3 + S-Adenosyl-L-homocysteine + H+ in the cytoplasm. cobalt-precorrin-2 C20-methyltransferase (EC 2.1.1.151), encoded by SAP1_RS33055.
- cobalt-precorrin 3 + S-Adenosyl-L-methionine -> cobalt-precorrin 4 + S-Adenosyl-L-homocysteine in the cytoplasm. cobalt-precorrin-3B C17-methyltransferase (EC 2.1.1.131), encoded by SAP1_RS33035.
- S-Adenosyl-L-methionine + cobalt-precorrin 4 -> H+ + cobalt-precorrin 5 + S-Adenosyl-L-homocysteine in the cytoplasm. cobalt-precorrin-4 C11-methyltransferase (EC 2.1.1.133), encoded by SAP1_RS33045.
- H2O + S-Adenosyl-L-methionine + cobalt-precorrin 5 -> H+ + S-Adenosyl-L-homocysteine + Acetaldehyde + cobalt-precorrin 6 in the cytoplasm. cobalt-precorrin-5 C1-methyltransferase (EC 2.1.1.-), encoded by SAP1_RS33035.
- Nicotinamide adenine dinucleotide phosphate - reduced + cobalt-precorrin 6 + H+ -> cobalt-dihydro-precorrin 6 + Nicotinamide adenine dinucleotide phosphate in the cytoplasm. cobalt-precorrin-6A reductase (EC 1.3.1.54), encoded by SAP1_RS08520.

Subsystem: Cofactor and Prosthetic Group Biosynthesis